2-methyl-branched fatty acid beta-oxidation in an organism or community that the file does not name
Subsystem of B_wexlerae (DriesClose/Validation-PaRMMoSaHN), a genome-scale metabolic model of an organism or community that the file does not name. It holds 11 reactions and 2 genes.

1. Butanoate:CoA ligase (AMP-forming) (rxn00873_c0), EC 6.2.1.2, 6.2.1.3
   ATP + CoA + Butyrate -> PPi + H+ + AMP + Butyryl-CoA  (cytosol)
   Genes: KMAKEL_13825

2. (S)-3-Hydroxyhexadecanoyl-CoA:NAD+ oxidoreductase (rxn03239_c0), EC 1.1.1.211
   NAD + (S)-3-Hydroxyhexadecanoyl-CoA <-> H+ + NADH + 3-Oxopalmitoyl-CoA  (cytosol)
   Genes: KMAKEL_15475

3. (S)-3-Hydroxydodecanoyl-CoA:NAD+ oxidoreductase (rxn03242_c0), EC 1.1.1.211
   NAD + (S)-3-Hydroxydodecanoyl-CoA <-> H+ + NADH + 3-Oxododecanoyl-CoA  (cytosol)
   Genes: KMAKEL_15475

4. (S)-Hydroxydecanoyl-CoA:NAD+ oxidoreductase (rxn03244_c0), EC 1.1.1.211
   NAD + (S)-Hydroxydecanoyl-CoA <-> H+ + NADH + 3-Oxodecanoyl-CoA  (cytosol)
   Genes: KMAKEL_15475

5. (S)-Hydroxyoctanoyl-CoA:NAD+ oxidoreductase (rxn03246_c0), EC 1.1.1.211
   NAD + (S)-Hydroxyoctanoyl-CoA <-> H+ + NADH + 3-Oxooctanoyl-CoA  (cytosol)
   Genes: KMAKEL_15475

6. (S)-Hydroxyhexanoyl-CoA:NAD+ oxidoreductase (rxn03249_c0), EC 1.1.1.211
   NAD + (S)-Hydroxyhexanoyl-CoA <-> H+ + NADH + 3-Oxohexanoyl-CoA  (cytosol)
   Genes: KMAKEL_15475

7. (3S)-3-Hydroxyacyl-CoA:NAD+ oxidoreductase (rxn06037_c0), EC 1.1.1.211
   NAD + (S)-3-Hydroxyacyl-CoA <-> H+ + NADH + 3-Oxoacyl-CoA  (cytosol)
   Genes: KMAKEL_15475

8. (S)-3-Hydroxytetradecanoyl-CoA:NAD+ oxidoreductase (rxn06777_c0), EC 1.1.1.211
   H+ + NADH + 3-Oxotetradecanoyl-CoA -> NAD + (S)-3-Hydroxytetradecanoyl-CoA  (cytosol)
   Genes: KMAKEL_15475

9. rxn07680 (rxn07680_c0), EC 1.1.1.211
   NAD + 3-Hydroxy-OPC8-CoA <-> H+ + NADH + 3-Oxo-OPC8-CoA  (cytosol)
   Genes: KMAKEL_15475

10. rxn07684 (rxn07684_c0), EC 1.1.1.211
   NAD + 3-Hydroxy-OPC6-CoA <-> H+ + NADH + 3-Oxo-OPC6-CoA  (cytosol)
   Genes: KMAKEL_15475

11. rxn07688 (rxn07688_c0), EC 1.1.1.211
   NAD + 3-Hydroxy-OPC4-CoA <-> H+ + NADH + 3-Oxo-OPC4-CoA  (cytosol)
   Genes: KMAKEL_15475